Biosynthesis of secondary metabolites - Flammeovirga kamogawensis (part 1 of 2)
KEGG pathway fka01110
Organism: Flammeovirga kamogawensis (Prokaryotes > Bacteria > Bacteroidota > Flammeovirga)
Projected from a reference pathway through KEGG orthologs, so not all of it need apply to this organism.
Class: Pathway map

## Heme biosynthesis, plants and bacteria, glutamate => heme (module M00121, complete in this genome)
1) L-Glutamate <=> L-Glutamyl-tRNA(Glu). tRNA(Glu) + L-Glutamate + ATP <=> L-Glutamyl-tRNA(Glu) + Diphosphate + AMP (R05578, EC 6.1.1.17). Catalysed by glutamyl-tRNA synthetase: KM029_06190.
2) L-Glutamyl-tRNA(Glu) <=> (S)-4-Amino-5-oxopentanoate. L-Glutamyl-tRNA(Glu) + NADPH + H+ <=> (S)-4-Amino-5-oxopentanoate + tRNA(Glu) + NADP+ (R04109, EC 1.2.1.70). Catalysed by glutamyl-tRNA reductase: hemA (KM029_16880), hemA (KM029_25560).
3) (S)-4-Amino-5-oxopentanoate <=> 5-Aminolevulinate. 5-Aminolevulinate <=> (S)-4-Amino-5-oxopentanoate (R02272, EC 5.4.3.8). Catalysed by glutamate-1-semialdehyde 2,1-aminomutase: hemL (KM029_01610).
4) 5-Aminolevulinate <=> Porphobilinogen. 2 5-Aminolevulinate <=> Porphobilinogen + 2 H2O (R00036, EC 4.2.1.24). Catalysed by porphobilinogen synthase: hemB (KM029_06035).
5) Porphobilinogen <=> Hydroxymethylbilane. 4 Porphobilinogen + H2O <=> Hydroxymethylbilane + 4 Ammonia (R00084, EC 2.5.1.61). Catalysed by hydroxymethylbilane synthase: hemC (KM029_11570).
6) Hydroxymethylbilane <=> Uroporphyrinogen III. Hydroxymethylbilane <=> Uroporphyrinogen III + H2O (R03165, EC 4.2.1.75). Catalysed by uroporphyrinogen-III synthase: KM029_12065.
7) Uroporphyrinogen III <=> Coproporphyrinogen III. Uroporphyrinogen III <=> Coproporphyrinogen III + 4 CO2 (R03197, EC 4.1.1.37). Catalysed by uroporphyrinogen decarboxylase: hemE (KM029_02195).
8) Coproporphyrinogen III <=> Protoporphyrinogen IX. Coproporphyrinogen III + Oxygen <=> Protoporphyrinogen IX + 2 CO2 + 2 H2O (R03220, EC 1.3.3.3). Catalysed by coproporphyrinogen III oxidase: hemF (KM029_18165). Alternatively: Coproporphyrinogen III + 2 S-Adenosyl-L-methionine <=> Protoporphyrinogen IX + 2 CO2 + 2 L-Methionine + 2 5'-Deoxyadenosine (R06895, EC 1.3.98.3). Catalysed by oxygen-independent coproporphyrinogen III oxidase: hemN (KM029_08695).
9) Protoporphyrinogen IX <=> Protoporphyrin. Protoporphyrinogen IX + 3 Oxygen <=> Protoporphyrin + 3 Hydrogen peroxide (R03222, EC 1.3.3.4). Catalysed by protoporphyrinogen/coproporphyrinogen III oxidase: hemG (KM029_03290).
10) Protoporphyrin <=> Heme. Protoporphyrin + Fe2+ <=> Heme + 2 H+ (R00310, EC 4.98.1.1). Catalysed by protoporphyrin/coproporphyrin ferrochelatase: hemH (KM029_04675).

## Valine/isoleucine biosynthesis, pyruvate => valine / 2-oxobutanoate => isoleucine (module M00019, complete in this genome)
1) Pyruvate <=> (S)-2-Acetolactate. (S)-2-Acetolactate + CO2 <=> 2 Pyruvate (R00226, EC 2.2.1.6). Catalysed by acetolactate synthase I/II/III large subunit: ilvB (KM029_16955), KM029_25315; acetolactate synthase I/III small subunit: ilvN (KM029_16960).
2) (S)-2-Acetolactate <=> 3-Hydroxy-3-methyl-2-oxobutanoic acid (R05071, EC 1.1.1.86). Catalysed by ketol-acid reductoisomerase: ilvC (KM029_16965).
3) 3-Hydroxy-3-methyl-2-oxobutanoic acid <=> (R)-2,3-Dihydroxy-3-methylbutanoate. (R)-2,3-Dihydroxy-3-methylbutanoate + NADP+ <=> 3-Hydroxy-3-methyl-2-oxobutanoic acid + NADPH + H+ (R04440, EC 1.1.1.86). Catalysed by ketol-acid reductoisomerase: ilvC.
Alternative to steps 2-3: (S)-2-Acetolactate => (R)-2,3-Dihydroxy-3-methylbutanoate. (R)-2,3-Dihydroxy-3-methylbutanoate + NADP+ <=> (S)-2-Acetolactate + NADPH + H+ (R04439, EC 1.1.1.86). Catalysed by ketol-acid reductoisomerase: ilvC.
4) (R)-2,3-Dihydroxy-3-methylbutanoate <=> 3-Methyl-2-oxobutanoic acid. (R)-2,3-Dihydroxy-3-methylbutanoate <=> 3-Methyl-2-oxobutanoic acid + H2O (R04441, EC 4.2.1.9). Catalysed by dihydroxy-acid dehydratase: ilvD (KM029_16950).
5) 3-Methyl-2-oxobutanoic acid <=> L-Valine. L-Valine + 2-Oxoglutarate <=> 3-Methyl-2-oxobutanoic acid + L-Glutamate (R01214, EC 2.6.1.42). Catalysed by branched-chain amino acid aminotransferase: KM029_06430, KM029_09735, KM029_16945.
6) New starting compound: 2-Oxobutanoate <=> (S)-2-Aceto-2-hydroxybutanoate. Pyruvate + 2-Oxobutanoate <=> (S)-2-Aceto-2-hydroxybutanoate + CO2 (R08648, EC 2.2.1.6). Catalysed by acetolactate synthase I/II/III large subunit: ilvB, KM029_25315; acetolactate synthase I/III small subunit: ilvN.
7) (S)-2-Aceto-2-hydroxybutanoate <=> (R)-3-Hydroxy-3-methyl-2-oxopentanoate (R05069, EC 1.1.1.86). Catalysed by ketol-acid reductoisomerase: ilvC.
8) (R)-3-Hydroxy-3-methyl-2-oxopentanoate <=> (R)-2,3-Dihydroxy-3-methylpentanoate. (R)-2,3-Dihydroxy-3-methylpentanoate + NADP+ <=> (R)-3-Hydroxy-3-methyl-2-oxopentanoate + NADPH + H+ (R05068, EC 1.1.1.86). Catalysed by ketol-acid reductoisomerase: ilvC.
9) (R)-2,3-Dihydroxy-3-methylpentanoate <=> (S)-3-Methyl-2-oxopentanoic acid. (R)-2,3-Dihydroxy-3-methylpentanoate <=> (S)-3-Methyl-2-oxopentanoic acid + H2O (R05070, EC 4.2.1.9). Catalysed by dihydroxy-acid dehydratase: ilvD.
10) (S)-3-Methyl-2-oxopentanoic acid <=> L-Isoleucine. L-Isoleucine + 2-Oxoglutarate <=> (S)-3-Methyl-2-oxopentanoic acid + L-Glutamate (R02199, EC 2.6.1.42). Catalysed by branched-chain amino acid aminotransferase: KM029_06430, KM029_09735, KM029_16945.

## C5 isoprenoid biosynthesis, non-mevalonate pathway (module M00096, complete in this genome)
1) D-Glyceraldehyde 3-phosphate + Pyruvate <=> 1-Deoxy-D-xylulose 5-phosphate. Pyruvate + D-Glyceraldehyde 3-phosphate <=> 1-Deoxy-D-xylulose 5-phosphate + CO2 (R05636, EC 2.2.1.7). Catalysed by 1-deoxy-D-xylulose-5-phosphate synthase: dxs (KM029_13200).
2) 1-Deoxy-D-xylulose 5-phosphate <=> 2-C-Methyl-D-erythritol 4-phosphate. 2-C-Methyl-D-erythritol 4-phosphate + NADP+ <=> 1-Deoxy-D-xylulose 5-phosphate + NADPH + H+ (R05688, EC 1.1.1.267). Catalysed by 1-deoxy-D-xylulose-5-phosphate reductoisomerase: KM029_12240.
3) 2-C-Methyl-D-erythritol 4-phosphate <=> 4-(Cytidine 5'-diphospho)-2-C-methyl-D-erythritol. 2-C-Methyl-D-erythritol 4-phosphate + CTP <=> 4-(Cytidine 5'-diphospho)-2-C-methyl-D-erythritol + Diphosphate (R05633, EC 2.7.7.60). Catalysed by 2-C-methyl-D-erythritol 4-phosphate cytidylyltransferase: KM029_13010.
4) 4-(Cytidine 5'-diphospho)-2-C-methyl-D-erythritol <=> 2-Phospho-4-(cytidine 5'-diphospho)-2-C-methyl-D-erythritol. 4-(Cytidine 5'-diphospho)-2-C-methyl-D-erythritol + ATP <=> 2-Phospho-4-(cytidine 5'-diphospho)-2-C-methyl-D-erythritol + ADP (R05634, EC 2.7.1.148). Catalysed by 4-diphosphocytidyl-2-C-methyl-D-erythritol kinase: KM029_17725.
5) 2-Phospho-4-(cytidine 5'-diphospho)-2-C-methyl-D-erythritol <=> 2-C-Methyl-D-erythritol 2,4-cyclodiphosphate. 2-Phospho-4-(cytidine 5'-diphospho)-2-C-methyl-D-erythritol <=> 2-C-Methyl-D-erythritol 2,4-cyclodiphosphate + CMP (R05637, EC 4.6.1.12). Catalysed by 2-C-methyl-D-erythritol 2,4-cyclodiphosphate synthase: ispF (KM029_01240).
6) 2-C-Methyl-D-erythritol 2,4-cyclodiphosphate <=> 1-Hydroxy-2-methyl-2-butenyl 4-diphosphate. 2-C-Methyl-D-erythritol 2,4-cyclodiphosphate + 2 Reduced ferredoxin <=> 1-Hydroxy-2-methyl-2-butenyl 4-diphosphate + H2O + 2 Oxidized ferredoxin (R08689, EC 1.17.7.1). Catalysed by (E)-4-hydroxy-3-methylbut-2-enyl-diphosphate synthase: ispG (KM029_04435). Alternatively: 1-Hydroxy-2-methyl-2-butenyl 4-diphosphate + H2O + Oxidized flavodoxin <=> 2-C-Methyl-D-erythritol 2,4-cyclodiphosphate + Reduced flavodoxin (R10859, EC 1.17.7.3). Catalysed by (E)-4-hydroxy-3-methylbut-2-enyl-diphosphate synthase: ispG.
7) 1-Hydroxy-2-methyl-2-butenyl 4-diphosphate <=> Isopentenyl diphosphate. 1-Hydroxy-2-methyl-2-butenyl 4-diphosphate + 2 Reduced ferredoxin + 2 H+ <=> Isopentenyl diphosphate + 2 Oxidized ferredoxin + H2O (R05884, EC 1.17.7.4). Catalysed by 4-hydroxy-3-methylbut-2-en-1-yl diphosphate reductase: KM029_05510.
8) Isopentenyl diphosphate <=> Dimethylallyl diphosphate (R01123, EC 5.3.3.2). Catalysed by isopentenyl-diphosphate Delta-isomerase: idi (KM029_05575).

## Tryptophan biosynthesis, chorismate => tryptophan (module M00023, complete in this genome)
1) Chorismate <=> Anthranilate. Chorismate + Ammonia <=> Anthranilate + Pyruvate + H2O (R00985, EC 4.1.3.27). Catalysed by anthranilate synthase component I: KM029_10915; anthranilate synthase component II: KM029_10910, KM029_17670. Alternatively: Chorismate + L-Glutamine <=> Anthranilate + Pyruvate + L-Glutamate (R00986, EC 4.1.3.27). Catalysed by anthranilate synthase component I: KM029_10915; anthranilate synthase component II: KM029_10910, KM029_17670.
2) Anthranilate <=> N-(5-Phospho-D-ribosyl)anthranilate. N-(5-Phospho-D-ribosyl)anthranilate + Diphosphate <=> Anthranilate + 5-Phospho-alpha-D-ribose 1-diphosphate (R01073, EC 2.4.2.18). Catalysed by anthranilate phosphoribosyltransferase: trpD (KM029_10905).
3) N-(5-Phospho-D-ribosyl)anthranilate <=> 1-(2-Carboxyphenylamino)-1-deoxy-D-ribulose 5-phosphate (R03509, EC 5.3.1.24). Catalysed by phosphoribosylanthranilate isomerase: KM029_07300, KM029_10885.
4) 1-(2-Carboxyphenylamino)-1-deoxy-D-ribulose 5-phosphate <=> Indoleglycerol phosphate. 1-(2-Carboxyphenylamino)-1-deoxy-D-ribulose 5-phosphate <=> Indoleglycerol phosphate + CO2 + H2O (R03508, EC 4.1.1.48). Catalysed by indole-3-glycerol phosphate synthase: trpC (KM029_10900).
5) Indoleglycerol phosphate <=> L-Tryptophan. L-Serine + Indoleglycerol phosphate <=> L-Tryptophan + D-Glyceraldehyde 3-phosphate + H2O (R02722, EC 4.2.1.20). Catalysed by tryptophan synthase alpha chain: KM029_10100; tryptophan synthase beta chain: trpB (KM029_10880).

## Glyoxylate cycle (module M00012, complete in this genome)
1) Acetyl-CoA + Oxaloacetate <=> Citrate. Citrate + CoA <=> Acetyl-CoA + H2O + Oxaloacetate (R00351, EC 2.3.3.1). Catalysed by citrate synthase: KM029_03255.
2) Citrate <=> cis-Aconitate. Citrate <=> cis-Aconitate + H2O (R01325, EC 4.2.1.3). Catalysed by aconitate hydratase: KM029_15775.
3) cis-Aconitate <=> Isocitrate. Isocitrate <=> cis-Aconitate + H2O (R01900, EC 4.2.1.3). Catalysed by aconitate hydratase: KM029_15775.
4) Isocitrate <=> Glyoxylate. Isocitrate <=> Succinate + Glyoxylate (R00479, EC 4.1.3.1). Catalysed by isocitrate/methylisocitrate lyase: aceA (KM029_02720).
5) Acetyl-CoA + Glyoxylate <=> (S)-Malate. (S)-Malate + CoA <=> Acetyl-CoA + H2O + Glyoxylate (R00472, EC 2.3.3.9). Catalysed by malate synthase: aceB (KM029_02725).
6) (S)-Malate <=> Oxaloacetate. (S)-Malate + NAD+ <=> Oxaloacetate + NADH + H+ (R00342, EC 1.1.1.37). Catalysed by malate dehydrogenase: mdh (KM029_03295), KM029_20865.

## Threonine biosynthesis, aspartate => homoserine => threonine (module M00018, complete in this genome)
1) L-Aspartate <=> 4-Phospho-L-aspartate. ATP + L-Aspartate <=> ADP + 4-Phospho-L-aspartate (R00480, EC 2.7.2.4). Catalysed by aspartate kinase: KM029_04030, KM029_04155; bifunctional aspartokinase / homoserine dehydrogenase 1: thrA (KM029_11865).
2) 4-Phospho-L-aspartate <=> L-Aspartate 4-semialdehyde. L-Aspartate 4-semialdehyde + Orthophosphate + NADP+ <=> 4-Phospho-L-aspartate + NADPH + H+ (R02291, EC 1.2.1.11). Catalysed by aspartate-semialdehyde dehydrogenase: KM029_10220.
3) L-Aspartate 4-semialdehyde <=> L-Homoserine. L-Homoserine + NAD+ <=> L-Aspartate 4-semialdehyde + NADH + H+ (R01773, EC 1.1.1.3). Catalysed by bifunctional aspartokinase / homoserine dehydrogenase 1: thrA. Alternatively: L-Homoserine + NADP+ <=> L-Aspartate 4-semialdehyde + NADPH + H+ (R01775, EC 1.1.1.3). Catalysed by bifunctional aspartokinase / homoserine dehydrogenase 1: thrA.
4) L-Homoserine <=> O-Phospho-L-homoserine. ATP + L-Homoserine <=> ADP + O-Phospho-L-homoserine (R01771, EC 2.7.1.39). Catalysed by homoserine kinase: KM029_11860.
5) O-Phospho-L-homoserine <=> L-Threonine. O-Phospho-L-homoserine + H2O <=> L-Threonine + Orthophosphate (R01466, EC 4.2.3.1). Catalysed by threonine synthase: thrC (KM029_10850).

## Lycopene biosynthesis, geranylgeranyl-PP => lycopene (module M00097, complete in this genome)
1) Geranylgeranyl diphosphate <=> Prephytoene diphosphate. 2 Geranylgeranyl diphosphate <=> Diphosphate + Prephytoene diphosphate (R02065, EC 2.5.1.32). Catalysed by 15-cis-phytoene synthase: KM029_05580.
2) Prephytoene diphosphate <=> 15-cis-Phytoene. Prephytoene diphosphate <=> Diphosphate + 15-cis-Phytoene (R04218, EC 2.5.1.32). Catalysed by 15-cis-phytoene synthase: KM029_05580.
3) 15-cis-Phytoene <=> 15,9'-dicis-Phytofluene. Reaction R09653. No gene is listed for this step.
4) 15,9'-dicis-Phytofluene <=> 9,15,9'-tricis-zeta-Carotene. Reaction R09654. No gene is listed for this step.
5) 9,15,9'-tricis-zeta-Carotene <=> 9,9'-dicis-zeta-Carotene. Reaction R09655. No gene is listed for this step.
6) 9,9'-dicis-zeta-Carotene <=> 7,9,9'-tricis-Neurosporene. Reaction R09656. No gene is listed for this step.
7) 7,9,9'-tricis-Neurosporene <=> 7,9,7',9'-tetracis-Lycopene. Reaction R09658. No gene is listed for this step.
8) 7,9,7',9'-tetracis-Lycopene <=> Lycopene. Reaction R07512. No gene is listed for this step.
9) From the product of step 2: 15-cis-Phytoene <=> all-trans-Phytofluene. 15-cis-Phytoene + Acceptor <=> all-trans-Phytofluene + Reduced acceptor (R09692, EC 1.3.99.28, 1.3.99.29, 1.3.99.31). Catalysed by phytoene desaturase: crtI (KM029_05585).
10) all-trans-Phytofluene <=> all-trans-zeta-Carotene. all-trans-Phytofluene + Acceptor <=> all-trans-zeta-Carotene + Reduced acceptor (R04787, EC 1.3.99.28, 1.3.99.29, 1.3.99.31). Catalysed by phytoene desaturase: crtI.
11) all-trans-zeta-Carotene <=> all-trans-Neurosporene. all-trans-zeta-Carotene + Reduced acceptor + Oxygen <=> all-trans-Neurosporene + 2 H2O + Acceptor (R04798, EC 1.3.99.26, 1.3.99.28, 1.3.99.31). Catalysed by phytoene desaturase: crtI.
12) all-trans-Neurosporene <=> Lycopene. all-trans-Neurosporene + Reduced acceptor + Oxygen <=> Lycopene + Acceptor + 2 H2O (R04800, EC 1.3.99.26, 1.3.99.31). Catalysed by phytoene desaturase: crtI.

## Pantothenate biosynthesis, valine/L-aspartate => pantothenate (module M00119, complete in this genome)
1) L-Valine <=> 3-Methyl-2-oxobutanoic acid. Reaction R01214 (KM029_06430, KM029_09735, KM029_16945), as in step 5 of module M00019.
2) 3-Methyl-2-oxobutanoic acid <=> 2-Dehydropantoate. 5,10-Methylenetetrahydrofolate + 3-Methyl-2-oxobutanoic acid + H2O <=> Tetrahydrofolate + 2-Dehydropantoate (R01226, EC 2.1.2.11). Catalysed by 3-methyl-2-oxobutanoate hydroxymethyltransferase: panB (KM029_12780), panB (KM029_22450).
3) 2-Dehydropantoate <=> (R)-Pantoate. (R)-Pantoate + NADP+ <=> 2-Dehydropantoate + NADPH + H+ (R02472, EC 1.1.1.169). Catalysed by 2-dehydropantoate 2-reductase: KM029_25390.
4) New starting compound: L-Aspartate <=> beta-Alanine. L-Aspartate <=> beta-Alanine + CO2 (R00489, EC 4.1.1.11, 4.1.1.15). Catalysed by aspartate 1-decarboxylase: KM029_00415; glutamate decarboxylase: KM029_07840; tyrosine decarboxylase / aspartate 1-decarboxylase: KM029_22935.
5) (R)-Pantoate + beta-Alanine <=> Pantothenate. ATP + (R)-Pantoate + beta-Alanine <=> AMP + Diphosphate + Pantothenate (R02473, EC 6.3.2.1). Catalysed by pantoate--beta-alanine ligase: panC (KM029_01625).

## Leucine biosynthesis, 2-oxoisovalerate => 2-oxoisocaproate (module M00432, complete in this genome)
1) 3-Methyl-2-oxobutanoic acid + Acetyl-CoA <=> alpha-Isopropylmalate. alpha-Isopropylmalate + CoA <=> Acetyl-CoA + 3-Methyl-2-oxobutanoic acid + H2O (R01213, EC 2.3.3.13). Catalysed by 2-isopropylmalate synthase: KM029_09170.
2) alpha-Isopropylmalate <=> (2R,3S)-3-Isopropylmalate. alpha-Isopropylmalate <=> 2-Isopropylmaleate + H2O (R03968, EC 4.2.1.33). Catalysed by 3-isopropylmalate/(R)-2-methylmalate dehydratase large subunit: leuC (KM029_13195); 3-isopropylmalate/(R)-2-methylmalate dehydratase small subunit: leuD (KM029_13190). Then: (2R,3S)-3-Isopropylmalate <=> 2-Isopropylmaleate + H2O (R04001, EC 4.2.1.33). Catalysed by 3-isopropylmalate/(R)-2-methylmalate dehydratase large subunit: leuC; 3-isopropylmalate/(R)-2-methylmalate dehydratase small subunit: leuD.
3) (2R,3S)-3-Isopropylmalate => 4-Methyl-2-oxopentanoate. (2R,3S)-3-Isopropylmalate + NAD+ <=> (2S)-2-Isopropyl-3-oxosuccinate + NADH + H+ (R04426, EC 1.1.1.85). Catalysed by 3-isopropylmalate dehydrogenase: leuB (KM029_13185). Then: 4-Methyl-2-oxopentanoate + CO2 <=> (2S)-2-Isopropyl-3-oxosuccinate (R01652). Non-enzymatic.

## dTDP-L-Rha biosynthesis, Glc-1P => dTDP-L-Rha (module M00793, complete in this genome)
1) D-Glucose 1-phosphate <=> dTDP-glucose. dTTP + D-Glucose 1-phosphate <=> Diphosphate + dTDP-glucose (R02328, EC 2.7.7.24). Catalysed by glucose-1-phosphate thymidylyltransferase: KM029_03350, KM029_08230, rfbA (KM029_13845).
2) dTDP-glucose <=> dTDP-4-oxo-6-deoxy-D-glucose. dTDP-glucose <=> dTDP-4-oxo-6-deoxy-D-glucose + H2O (R06513, EC 4.2.1.46). Catalysed by dTDP-glucose 4,6-dehydratase: KM029_11530, rfbB (KM029_13860).
3) dTDP-4-oxo-6-deoxy-D-glucose <=> dTDP-4-dehydro-beta-L-rhamnose (R06514, EC 5.1.3.13). Catalysed by dTDP-4-dehydrorhamnose 3,5-epimerase: rfbC (KM029_13850).
4) dTDP-4-dehydro-beta-L-rhamnose <=> dTDP-L-rhamnose. dTDP-L-rhamnose + NADP+ <=> dTDP-4-dehydro-beta-L-rhamnose + NADPH + H+ (R02777, EC 1.1.1.133). Catalysed by dTDP-4-dehydrorhamnose reductase: rfbD (KM029_13855), KM029_17070.

## C10-C20 isoprenoid biosynthesis, bacteria (module M00364, complete in this genome)
1) Dimethylallyl diphosphate + Isopentenyl diphosphate <=> Geranyl diphosphate. Dimethylallyl diphosphate + Isopentenyl diphosphate <=> Diphosphate + Geranyl diphosphate (R01658, EC 2.5.1.1). Catalysed by geranylgeranyl diphosphate synthase, type II: KM029_09105.
2) Geranyl diphosphate + Isopentenyl diphosphate <=> trans,trans-Farnesyl diphosphate. Geranyl diphosphate + Isopentenyl diphosphate <=> Diphosphate + trans,trans-Farnesyl diphosphate (R02003, EC 2.5.1.10). Catalysed by geranylgeranyl diphosphate synthase, type II: KM029_09105.
3) trans,trans-Farnesyl diphosphate + Isopentenyl diphosphate <=> Geranylgeranyl diphosphate. trans,trans-Farnesyl diphosphate + Isopentenyl diphosphate <=> Diphosphate + Geranylgeranyl diphosphate (R02061, EC 2.5.1.29). Catalysed by geranylgeranyl diphosphate synthase, type II: KM029_09105.

## Cysteine biosynthesis, serine => cysteine (module M00021, complete in this genome)
1) L-Serine <=> O-Acetyl-L-serine. L-Serine + Acetyl-CoA <=> O-Acetyl-L-serine + CoA (R00586, EC 2.3.1.30). Catalysed by serine O-acetyltransferase: KM029_07130.
2) O-Acetyl-L-serine + Hydrogen sulfide <=> L-Cysteine. O-Acetyl-L-serine + Hydrogen sulfide <=> L-Cysteine + Acetate (R00897, EC 2.5.1.47). Catalysed by cysteine synthase: cysK (KM029_23960).

## Histidine biosynthesis, PRPP => histidine (module M00026, partly present)
1) 5-Phospho-alpha-D-ribose 1-diphosphate <=> 1-(5-Phospho-D-ribosyl)-ATP. 1-(5-Phospho-D-ribosyl)-ATP + Diphosphate <=> ATP + 5-Phospho-alpha-D-ribose 1-diphosphate (R01071, EC 2.4.2.17). Catalysed by ATP phosphoribosyltransferase: KM029_02795.
2) 1-(5-Phospho-D-ribosyl)-ATP <=> Phosphoribosyl-AMP. Reaction R04035. No gene is listed for this step.
3) Phosphoribosyl-AMP <=> 5-(5-Phospho-D-ribosylaminoformimino)-1-(5-phosphoribosyl)-imidazole-4-carboxamide. Phosphoribosyl-AMP + H2O <=> 5-(5-Phospho-D-ribosylaminoformimino)-1-(5-phosphoribosyl)-imidazole-4-carboxamide (R04037, EC 3.5.4.19). Catalysed by phosphoribosyl-AMP cyclohydrolase: KM029_04700.
4) 5-(5-Phospho-D-ribosylaminoformimino)-1-(5-phosphoribosyl)-imidazole-4-carboxamide <=> N-(5'-Phospho-D-1'-ribulosylformimino)-5-amino-1-(5''-phospho-D-ribosyl)-4-imidazolecarboxamide (R04640, EC 5.3.1.16). Catalysed by phosphoribosylformimino-5-aminoimidazole carboxamide ribotide isomerase: hisA (KM029_06470).
5) N-(5'-Phospho-D-1'-ribulosylformimino)-5-amino-1-(5''-phospho-D-ribosyl)-4-imidazolecarboxamide <=> D-erythro-1-(Imidazol-4-yl)glycerol 3-phosphate. N-(5'-Phospho-D-1'-ribulosylformimino)-5-amino-1-(5''-phospho-D-ribosyl)-4-imidazolecarboxamide + L-Glutamine <=> D-erythro-1-(Imidazol-4-yl)glycerol 3-phosphate + 1-(5'-Phosphoribosyl)-5-amino-4-imidazolecarboxamide + L-Glutamate (R04558, EC 4.3.2.10). Catalysed by imidazole glycerol-phosphate synthase subunit HisF: hisF (KM029_00420); imidazole glycerol-phosphate synthase subunit HisH: hisH (KM029_06465).
6) D-erythro-1-(Imidazol-4-yl)glycerol 3-phosphate <=> 3-(Imidazol-4-yl)-2-oxopropyl phosphate. D-erythro-1-(Imidazol-4-yl)glycerol 3-phosphate <=> 3-(Imidazol-4-yl)-2-oxopropyl phosphate + H2O (R03457, EC 4.2.1.19). Catalysed by imidazoleglycerol-phosphate dehydratase / histidinol-phosphatase: hisB (KM029_11500).
7) 3-(Imidazol-4-yl)-2-oxopropyl phosphate <=> L-Histidinol phosphate. L-Histidinol phosphate + 2-Oxoglutarate <=> 3-(Imidazol-4-yl)-2-oxopropyl phosphate + L-Glutamate (R03243, EC 2.6.1.9). Catalysed by histidinol-phosphate aminotransferase: hisC (KM029_06435).
8) L-Histidinol phosphate <=> L-Histidinol. L-Histidinol phosphate + H2O <=> L-Histidinol + Orthophosphate (R03013, EC 3.1.3.15). Catalysed by imidazoleglycerol-phosphate dehydratase / histidinol-phosphatase: hisB; histidinol-phosphatase (PHP family): KM029_06535.
9) L-Histidinol <=> L-Histidinal. L-Histidinol + NAD+ <=> L-Histidinal + NADH + H+ (R03012, EC 1.1.1.23). Catalysed by histidinol dehydrogenase: hisD (KM029_02790).
10) L-Histidinal <=> L-Histidine. L-Histidinal + H2O + NAD+ <=> L-Histidine + NADH + H+ (R01163, EC 1.1.1.23). Catalysed by histidinol dehydrogenase: hisD.

## Riboflavin biosynthesis, plants and bacteria, GTP => riboflavin/FMN/FAD (module M00125, partly present)
1) GTP <=> 2,5-Diamino-6-(5-phospho-D-ribosylamino)pyrimidin-4(3H)-one. GTP + 4 H2O <=> Formate + 2,5-Diamino-6-(5-phospho-D-ribosylamino)pyrimidin-4(3H)-one + 2 Orthophosphate (R00425, EC 3.5.4.25). Catalysed by 3,4-dihydroxy 2-butanone 4-phosphate synthase / GTP cyclohydrolase II: KM029_03315.
2) 2,5-Diamino-6-(5-phospho-D-ribosylamino)pyrimidin-4(3H)-one <=> 5-Amino-6-(5'-phosphoribosylamino)uracil. 2,5-Diamino-6-(5-phospho-D-ribosylamino)pyrimidin-4(3H)-one + H2O <=> 5-Amino-6-(5'-phosphoribosylamino)uracil + Ammonia (R03459, EC 3.5.4.26). Catalysed by diaminohydroxyphosphoribosylaminopyrimidine deaminase / 5-amino-6-(5-phosphoribosylamino)uracil reductase: ribD (KM029_07085).
3) 5-Amino-6-(5'-phosphoribosylamino)uracil <=> 5-Amino-6-(5'-phospho-D-ribitylamino)uracil. 5-Amino-6-(5'-phospho-D-ribitylamino)uracil + NADP+ <=> 5-Amino-6-(5'-phosphoribosylamino)uracil + NADPH + H+ (R03458, EC 1.1.1.193). Catalysed by diaminohydroxyphosphoribosylaminopyrimidine deaminase / 5-amino-6-(5-phosphoribosylamino)uracil reductase: ribD.
4) 5-Amino-6-(5'-phospho-D-ribitylamino)uracil <=> 5-Amino-6-(1-D-ribitylamino)uracil. Reaction R07280. No gene is listed for this step.
5) New starting compound: D-Ribulose 5-phosphate <=> L-3,4-Dihydroxybutan-2-one 4-phosphate. D-Ribulose 5-phosphate <=> L-3,4-Dihydroxybutan-2-one 4-phosphate + Formate (R07281, EC 4.1.99.12). Catalysed by 3,4-dihydroxy 2-butanone 4-phosphate synthase / GTP cyclohydrolase II: KM029_03315.
6) 5-Amino-6-(1-D-ribitylamino)uracil + L-3,4-Dihydroxybutan-2-one 4-phosphate <=> 6,7-Dimethyl-8-(D-ribityl)lumazine. 5-Amino-6-(1-D-ribitylamino)uracil + L-3,4-Dihydroxybutan-2-one 4-phosphate <=> 6,7-Dimethyl-8-(D-ribityl)lumazine + 2 H2O + Orthophosphate (R04457, EC 2.5.1.78). Catalysed by 6,7-dimethyl-8-ribityllumazine synthase: ribH (KM029_02955).
7) 6,7-Dimethyl-8-(D-ribityl)lumazine <=> Riboflavin. 2 6,7-Dimethyl-8-(D-ribityl)lumazine <=> Riboflavin + 5-Amino-6-(1-D-ribitylamino)uracil (R00066, EC 2.5.1.9). Catalysed by riboflavin synthase: KM029_13365.
8) Riboflavin <=> FMN. ATP + Riboflavin <=> ADP + FMN (R00549, EC 2.7.1.26). Catalysed by riboflavin kinase / FMN adenylyltransferase: KM029_08735.
9) FMN <=> FAD. ATP + FMN <=> Diphosphate + FAD (R00161, EC 2.7.7.2). Catalysed by riboflavin kinase / FMN adenylyltransferase: KM029_08735.

## Lysine biosynthesis, DAP aminotransferase pathway, aspartate => lysine (module M00527, partly present)
1) L-Aspartate <=> 4-Phospho-L-aspartate. Reaction R00480 (KM029_04030, KM029_04155, thrA), as in step 1 of module M00018.
2) 4-Phospho-L-aspartate <=> L-Aspartate 4-semialdehyde. Reaction R02291 (KM029_10220), as in step 2 of module M00018.
3) L-Aspartate 4-semialdehyde <=> (2S,4S)-4-Hydroxy-2,3,4,5-tetrahydrodipicolinate. L-Aspartate 4-semialdehyde + Pyruvate <=> (2S,4S)-4-Hydroxy-2,3,4,5-tetrahydrodipicolinate + H2O (R10147, EC 4.3.3.7). Catalysed by 4-hydroxy-tetrahydrodipicolinate synthase: dapA (KM029_04585).
4) (2S,4S)-4-Hydroxy-2,3,4,5-tetrahydrodipicolinate <=> 2,3,4,5-Tetrahydrodipicolinate. 2,3,4,5-Tetrahydrodipicolinate + NAD+ + H2O <=> (2S,4S)-4-Hydroxy-2,3,4,5-tetrahydrodipicolinate + NADH + H+ (R04198, EC 1.17.1.8). Catalysed by 4-hydroxy-tetrahydrodipicolinate reductase: dapB (KM029_16920). Alternatively: 2,3,4,5-Tetrahydrodipicolinate + NADP+ + H2O <=> (2S,4S)-4-Hydroxy-2,3,4,5-tetrahydrodipicolinate + NADPH + H+ (R04199, EC 1.17.1.8). Catalysed by 4-hydroxy-tetrahydrodipicolinate reductase: dapB.
5) 2,3,4,5-Tetrahydrodipicolinate <=> LL-2,6-Diaminoheptanedioate. Reaction R07613. No gene is listed for this step.
6) LL-2,6-Diaminoheptanedioate <=> meso-2,6-Diaminoheptanedioate (R02735, EC 5.1.1.7). Catalysed by diaminopimelate epimerase: dapF (KM029_10105).
7) meso-2,6-Diaminoheptanedioate <=> L-Lysine. meso-2,6-Diaminoheptanedioate <=> L-Lysine + CO2 (R00451, EC 4.1.1.20). Catalysed by diaminopimelate decarboxylase: lysA (KM029_02160), KM029_15650.

## Menaquinone biosynthesis, chorismate (+ polyprenyl-PP) => menaquinol (module M00116, partly present)
1) Chorismate <=> Isochorismate (R01717, EC 5.4.4.2). Catalysed by isochorismate synthase: KM029_16105.
2) Isochorismate <=> 2-Succinyl-5-enolpyruvyl-6-hydroxy-3-cyclohexene-1-carboxylate. Isochorismate + 2-Oxoglutarate <=> 2-Succinyl-5-enolpyruvyl-6-hydroxy-3-cyclohexene-1-carboxylate + CO2 (R08165, EC 2.2.1.9). Catalysed by 2-succinyl-5-enolpyruvyl-6-hydroxy-3-cyclohexene-1-carboxylate synthase: menD (KM029_05325).
3) 2-Succinyl-5-enolpyruvyl-6-hydroxy-3-cyclohexene-1-carboxylate <=> (1R,6R)-6-Hydroxy-2-succinylcyclohexa-2,4-diene-1-carboxylate. Reaction R08166. No gene is listed for this step.
4) (1R,6R)-6-Hydroxy-2-succinylcyclohexa-2,4-diene-1-carboxylate <=> 2-Succinylbenzoate. Reaction R04031. No gene is listed for this step.
5) 2-Succinylbenzoate <=> 2-Succinylbenzoyl-CoA. ATP + 2-Succinylbenzoate + CoA <=> AMP + Diphosphate + 2-Succinylbenzoyl-CoA (R04030, EC 6.2.1.26). Catalysed by o-succinylbenzoate---CoA ligase: KM029_11705, KM029_16845.
6) 2-Succinylbenzoyl-CoA <=> 1,4-Dihydroxy-2-naphthoyl-CoA. 2-Succinylbenzoyl-CoA <=> 1,4-Dihydroxy-2-naphthoyl-CoA + H2O (R07263, EC 4.1.3.36). Catalysed by naphthoate synthase: KM029_10165.
7) 1,4-Dihydroxy-2-naphthoyl-CoA <=> 1,4-Dihydroxy-2-naphthoate. 1,4-Dihydroxy-2-naphthoyl-CoA + H2O <=> 1,4-Dihydroxy-2-naphthoate + CoA (R07262, EC 3.1.2.28). Catalysed by 1,4-dihydroxy-2-naphthoyl-CoA hydrolase: KM029_17110.
8) 1,4-Dihydroxy-2-naphthoate + all-trans-Polyprenyl diphosphate <=> Demethylmenaquinol. all-trans-Polyprenyl diphosphate + 1,4-Dihydroxy-2-naphthoate <=> Demethylmenaquinol + Diphosphate + CO2 (R10757, EC 2.5.1.74). Catalysed by 1,4-dihydroxy-2-naphthoate polyprenyltransferase: KM029_02435.
9) Demethylmenaquinol <=> Menaquinol. Demethylmenaquinol + S-Adenosyl-L-methionine <=> Menaquinol + S-Adenosyl-L-homocysteine (R09736, EC 2.1.1.163). Catalysed by demethylmenaquinone methyltransferase / 2-methoxy-6-polyprenyl-1,4-benzoquinol methylase: ubiE (KM029_10980).

## Siroheme biosynthesis, glutamyl-tRNA => siroheme (module M00846, partly present)
1) L-Glutamyl-tRNA(Glu) <=> (S)-4-Amino-5-oxopentanoate. Reaction R04109 (hemA), as in step 2 of module M00121.
2) (S)-4-Amino-5-oxopentanoate <=> 5-Aminolevulinate. Reaction R02272 (hemL), as in step 3 of module M00121.
3) 5-Aminolevulinate <=> Porphobilinogen. Reaction R00036 (hemB), as in step 4 of module M00121.
4) Porphobilinogen <=> Hydroxymethylbilane. Reaction R00084 (hemC), as in step 5 of module M00121.
5) Hydroxymethylbilane <=> Uroporphyrinogen III. Reaction R03165 (KM029_12065), as in step 6 of module M00121.
6) Uroporphyrinogen III <=> Precorrin 2. 2 S-Adenosyl-L-methionine + Uroporphyrinogen III <=> 2 S-Adenosyl-L-homocysteine + Precorrin 2 (R03194, EC 2.1.1.107). Catalysed by uroporphyrin-III C-methyltransferase: cobA (KM029_00190), cobA (KM029_06515).
7) Precorrin 2 <=> Sirohydrochlorin. Precorrin 2 + NAD+ <=> Sirohydrochlorin + NADH + H+ (R03947, EC 1.3.1.76). Catalysed by precorrin-2 dehydrogenase: KM029_06510.
8) Sirohydrochlorin <=> Siroheme. Reaction R02864. No gene is listed for this step.

## Shikimate pathway, phosphoenolpyruvate + erythrose-4P => chorismate (module M00022, partly present)
1) Phosphoenolpyruvate + D-Erythrose 4-phosphate <=> 2-Dehydro-3-deoxy-D-arabino-heptonate 7-phosphate. Reaction R01826. No gene is listed for this step.
2) 2-Dehydro-3-deoxy-D-arabino-heptonate 7-phosphate <=> 3-Dehydroquinate. 2-Dehydro-3-deoxy-D-arabino-heptonate 7-phosphate <=> 3-Dehydroquinate + Orthophosphate (R03083, EC 4.2.3.4). Catalysed by 3-dehydroquinate synthase: aroB (KM029_01005).
3) 3-Dehydroquinate <=> 3-Dehydroshikimate. 3-Dehydroquinate <=> 3-Dehydroshikimate + H2O (R03084, EC 4.2.1.10). Catalysed by 3-dehydroquinate dehydratase II: aroQ (KM029_00295).
4) 3-Dehydroshikimate <=> Shikimate. Reaction R02413. No gene is listed for this step.
5) Shikimate <=> Shikimate 3-phosphate. ATP + Shikimate <=> ADP + Shikimate 3-phosphate (R02412, EC 2.7.1.71). Catalysed by shikimate kinase: KM029_07670.
6) Shikimate 3-phosphate <=> 5-O-(1-Carboxyvinyl)-3-phosphoshikimate. Phosphoenolpyruvate + Shikimate 3-phosphate <=> Orthophosphate + 5-O-(1-Carboxyvinyl)-3-phosphoshikimate (R03460, EC 2.5.1.19). Catalysed by 3-phosphoshikimate 1-carboxyvinyltransferase: KM029_11515.
7) 5-O-(1-Carboxyvinyl)-3-phosphoshikimate <=> Chorismate. 5-O-(1-Carboxyvinyl)-3-phosphoshikimate <=> Chorismate + Orthophosphate (R01714, EC 4.2.3.5). Catalysed by chorismate synthase: aroC (KM029_08200).

## Ornithine-ammonia cycle (module M00978, partly present)
1) Ammonia <=> L-Glutamine. ATP + L-Glutamate + Ammonia <=> ADP + Orthophosphate + L-Glutamine (R00253, EC 6.3.1.2). Catalysed by glutamine synthetase: KM029_00915, KM029_06245, KM029_08615.
2) L-Glutamine <=> Carbamoyl phosphate. 2 ATP + L-Glutamine + HCO3- + H2O <=> 2 ADP + Orthophosphate + L-Glutamate + Carbamoyl phosphate (R00575, EC 6.3.5.5). Catalysed by carbamoyl-phosphate synthase large subunit: carB (KM029_00425); carbamoyl-phosphate synthase small subunit: carA (KM029_10390).
3) Carbamoyl phosphate <=> L-Citrulline. Reaction R01398. No gene is listed for this step.
4) L-Citrulline <=> N-(L-Arginino)succinate. ATP + L-Citrulline + L-Aspartate <=> AMP + Diphosphate + N-(L-Arginino)succinate (R01954, EC 6.3.4.5). Catalysed by argininosuccinate synthase: argG (KM029_07620).
5) N-(L-Arginino)succinate <=> L-Arginine. N-(L-Arginino)succinate <=> Fumarate + L-Arginine (R01086, EC 4.3.2.1). Catalysed by argininosuccinate lyase: argH (KM029_07590).
6) L-Arginine <=> CO2 + Ammonia. Reaction R13308. No gene is listed for this step.

## Phenylalanine biosynthesis, chorismate => phenylpyruvate => phenylalanine (module M00024, partly present)
1) Chorismate <=> Prephenate (R01715, EC 5.4.99.5). Catalysed by chorismate mutase: KM029_01000; chorismate mutase / prephenate dehydratase: pheA (KM029_00320).
2) Prephenate <=> Phenylpyruvate. Prephenate <=> Phenylpyruvate + H2O + CO2 (R01373, EC 4.2.1.51). Catalysed by chorismate mutase / prephenate dehydratase: pheA.
3) Phenylpyruvate <=> L-Phenylalanine. L-Phenylalanine + 2-Oxoglutarate <=> Phenylpyruvate + L-Glutamate (R00694, EC 2.6.1.1, 2.6.1.9). Catalysed by aspartate aminotransferase: KM029_10645; histidinol-phosphate aminotransferase: hisC.

## Trehalose biosynthesis, D-glucose-1P => trehalose (module M00565, partly present)
1) D-Glucose 1-phosphate <=> ADP-glucose. Reaction R00948. No gene is listed for this step.
2) ADP-glucose <=> Amylose. ADP-glucose + Amylose <=> ADP + Amylose (R02421, EC 2.4.1.21). Catalysed by starch synthase: KM029_01630.
3) Amylose <=> Starch (R02110, EC 2.4.1.18). Catalysed by 1,4-alpha-glucan branching enzyme: KM029_04040.
4) Starch <=> Maltodextrin. Starch + n H2O <=> (n+1) Maltodextrin (R11261, EC 3.2.1.68). Catalysed by isoamylase: glgX (KM029_16090).
5) Maltodextrin <=> 1-alpha-D-[(1->4)-alpha-D-Glucosyl](n-1)-alpha-D-glucopyranoside. Reaction R01824. No gene is listed for this step.
6) 1-alpha-D-[(1->4)-alpha-D-Glucosyl](n-1)-alpha-D-glucopyranoside <=> alpha,alpha-Trehalose. Reaction R11256. No gene is listed for this step.

## Zeaxanthin biosynthesis, lycopene => beta-carotene => zeaxanthin (module M01045, partly present)
1) Lycopene <=> gamma-Carotene. Reaction R05341. No gene is listed for this step.
2) gamma-Carotene <=> beta-Carotene. Reaction R03824. No gene is listed for this step.
3) beta-Carotene <=> beta-Cryptoxanthin. beta-Carotene + 2 Reduced ferredoxin + H+ + Oxygen <=> beta-Cryptoxanthin + 2 Oxidized ferredoxin + H2O (R07558, EC 1.14.15.24). Catalysed by beta-carotene 3-hydroxylase: KM029_05560.
4) beta-Cryptoxanthin <=> Zeaxanthin. beta-Cryptoxanthin + 2 Reduced ferredoxin + H+ + Oxygen <=> Zeaxanthin + 2 Oxidized ferredoxin + H2O (R07559, EC 1.14.15.24). Catalysed by beta-carotene 3-hydroxylase: KM029_05560.

## Further reactions
3-Oxo-OPC8-CoA <=> OPC6-CoA. OPC6-CoA + Acetyl-CoA <=> CoA + 3-Oxo-OPC8-CoA (R07891, EC 2.3.1.16). Catalysed by acetyl-CoA acyltransferase: KM029_14140.
3-Oxo-OPC6-CoA <=> OPC4-CoA. OPC4-CoA + Acetyl-CoA <=> CoA + 3-Oxo-OPC6-CoA (R07895, EC 2.3.1.16). Catalysed by acetyl-CoA acyltransferase: KM029_14140.
3-Oxo-OPC4-CoA <=> (+)-7-Isojasmonic acid CoA. (+)-7-Isojasmonic acid CoA + Acetyl-CoA <=> CoA + 3-Oxo-OPC4-CoA (R07899, EC 2.3.1.16). Catalysed by acetyl-CoA acyltransferase: KM029_14140.
Acetyl-CoA <=> Acetoacetyl-CoA. 2 Acetyl-CoA <=> CoA + Acetoacetyl-CoA (R00238, EC 2.3.1.16, 2.3.1.9). Catalysed by acetyl-CoA C-acetyltransferase: KM029_00895; acetyl-CoA acyltransferase: KM029_14140.
(S)-3-Hydroxy-3-methylglutaryl-CoA <=> (R)-Mevalonate. (R)-Mevalonate + CoA + 2 NADP+ <=> (S)-3-Hydroxy-3-methylglutaryl-CoA + 2 NADPH + 2 H+ (R02082, EC 1.1.1.34). Catalysed by hydroxymethylglutaryl-CoA reductase (NADPH): KM029_00290.
2-Phosphoglycolate <=> Glycolate. 2-Phosphoglycolate + H2O <=> Glycolate + Orthophosphate (R01334, EC 3.1.3.18). Catalysed by phosphoglycolate phosphatase: KM029_02515.
Glycine <=> L-Serine. 5,10-Methylenetetrahydrofolate + Glycine + H2O <=> Tetrahydrofolate + L-Serine (R00945, EC 2.1.2.1). Catalysed by glycine hydroxymethyltransferase: KM029_12005.
Glycine <=> Ammonia. Glycine + Tetrahydrofolate + NAD+ <=> 5,10-Methylenetetrahydrofolate + Ammonia + CO2 + NADH + H+ (R01221, EC 1.4.1.27). Catalysed by glycine cleavage system P protein (glycine dehydrogenase): gcvP (KM029_07980); dihydrolipoyl dehydrogenase: lpdA (KM029_01410), lpdA (KM029_11225); glycine cleavage system T protein (aminomethyltransferase): gcvT (KM029_02765); glycine cleavage system H protein: gcvH (KM029_12230).
2-Methoxy-6-all-trans-polyprenyl-1,4-benzoquinol <=> 5-Methoxy-2-methyl-3-(all-trans-polyprenyl)benzene-1,4-diol. S-Adenosyl-L-methionine + 2-Methoxy-6-all-trans-polyprenyl-1,4-benzoquinol <=> S-Adenosyl-L-homocysteine + 5-Methoxy-2-methyl-3-(all-trans-polyprenyl)benzene-1,4-diol (R09737, EC 2.1.1.201). Catalysed by demethylmenaquinone methyltransferase / 2-methoxy-6-polyprenyl-1,4-benzoquinol methylase: ubiE.
D-Fructose 6-phosphate <=> D-Mannose 6-phosphate. D-Mannose 6-phosphate <=> D-Fructose 6-phosphate (R00772, EC 5.3.1.8). Catalysed by mannose-6-phosphate isomerase: manA (KM029_17980).
D-Mannose 6-phosphate <=> D-Mannose 1-phosphate (R01818, EC 5.4.2.8). Catalysed by phosphomannomutase: glmM (KM029_13515).
D-Mannose 1-phosphate <=> GDP-mannose. GTP + D-Mannose 1-phosphate <=> Diphosphate + GDP-mannose (R00885, EC 2.7.7.13). Catalysed by mannose-1-phosphate guanylyltransferase: KM029_13825.
Indoleglycerol phosphate <=> Indole. Indoleglycerol phosphate <=> Indole + D-Glyceraldehyde 3-phosphate (R02340, EC 4.2.1.20). Catalysed by tryptophan synthase alpha chain: KM029_10100; tryptophan synthase beta chain: trpB.
L-Methionine <=> S-Adenosyl-L-methionine. Orthophosphate + Diphosphate + S-Adenosyl-L-methionine <=> ATP + L-Methionine + H2O (R00177, EC 2.5.1.6). Catalysed by S-adenosylmethionine synthetase: metK (KM029_08170).
alpha-Carotene <=> Zeinoxanthin. alpha-Carotene + 2 Reduced ferredoxin + H+ + Oxygen <=> Zeinoxanthin + 2 Oxidized ferredoxin + H2O (R07530, EC 1.14.15.24). Catalysed by beta-carotene 3-hydroxylase: KM029_05560.
Canthaxanthin <=> Phoenicoxanthin. Canthaxanthin + 2 Reduced ferredoxin + H+ + Oxygen <=> Phoenicoxanthin + 2 Oxidized ferredoxin + H2O (R07568, EC 1.14.15.24). Catalysed by beta-carotene 3-hydroxylase: KM029_05560.
Phoenicoxanthin <=> Astaxanthin. Phoenicoxanthin + 2 Reduced ferredoxin + H+ + Oxygen <=> Astaxanthin + 2 Oxidized ferredoxin + H2O (R07572, EC 1.14.15.24). Catalysed by beta-carotene 3-hydroxylase: KM029_05560.
L-Arogenate <=> L-Phenylalanine. L-Arogenate <=> L-Phenylalanine + H2O + CO2 (R00691, EC 4.2.1.51). Catalysed by chorismate mutase / prephenate dehydratase: pheA.
Cadaverine => N-Hydroxycadaverine. Cadaverine + FADH2 + Oxygen <=> N-Hydroxycadaverine + FAD + H2O (R13598, EC 1.14.13.-). Catalysed by putrescine/cadaverine/1,3-diaminopropane N-hydroxylase: KM029_19415.
L-Glutamate + L-Cysteine => gamma-L-Glutamyl-L-cysteine. ATP + L-Glutamate + L-Cysteine <=> ADP + Orthophosphate + gamma-L-Glutamyl-L-cysteine (R00894, EC 6.3.2.2). Catalysed by glutamate---cysteine ligase: gshAB (KM029_19345).
L-Histidine => Hercynine. L-Histidine + 3 S-Adenosyl-L-methionine + H+ <=> Hercynine + 3 S-Adenosyl-L-homocysteine (R01169, EC 2.1.1.44). Catalysed by L-histidine Nalpha-methyltransferase: egtD (KM029_12135).
